# Metabolic pathways - Cronobacter condimenti (part 9 of 9)
KEGG pathway ccon01100
Organism: Cronobacter condimenti (Prokaryotes > Bacteria > Enterobacteria > Cronobacter)
The steps and any description are KEGG's general ones. This genome's genes are matched to them by orthology.

Further reactions
Pyridoxal <=> Pyridoxine. Pyridoxine + NADP+ <=> Pyridoxal + NADPH + H+ (R01708, EC 1.1.1.65). Catalysed by pyridoxine 4-dehydrogenase: AFK62_19390.
Pyridoxal <=> Pyridoxamine. Pyridoxamine + H2O + Oxygen <=> Pyridoxal + Ammonia + Hydrogen peroxide (R01710, EC 1.4.3.5). Catalysed by pyridoxamine 5'-phosphate oxidase: AFK62_09020.
Pyridoxal <=> Pyridoxine. Pyridoxine + Oxygen <=> Pyridoxal + Hydrogen peroxide (R01711, EC 1.4.3.5). Catalysed by pyridoxamine 5'-phosphate oxidase: AFK62_09020.
(R)-S-Lactoylglutathione <=> (R)-Lactate. (R)-S-Lactoylglutathione + H2O <=> Glutathione + (R)-Lactate (R01736, EC 3.1.2.6). Catalysed by hydroxyacylglutathione hydrolase: AFK62_04235, AFK62_07105.
2-Keto-D-gluconic acid <=> D-Gluconic acid. D-Gluconic acid + NADP+ <=> 2-Keto-D-gluconic acid + NADPH + H+ (R01739, EC 1.1.1.215). Catalysed by glyoxylate/hydroxypyruvate/2-ketogluconate reductase: AFK62_19250.
O-Acetyl-L-homoserine <=> L-Homoserine. Acetyl-CoA + L-Homoserine <=> CoA + O-Acetyl-L-homoserine (R01776, EC 2.3.1.31). Catalysed by homoserine O-succinyltransferase/O-acetyltransferase: AFK62_18055.
O-Acetyl-L-homoserine <=> L-Homocysteine. O-Acetyl-L-homoserine + Thiosulfate + Thioredoxin + H+ <=> L-Homocysteine + Sulfite + Thioredoxin disulfide + Acetate (R02026). Catalysed by cystathionine gamma-synthase: AFK62_01045.
Mannitol <=> D-Mannitol 1-phosphate. D-Mannitol 1-phosphate + H2O <=> Mannitol + Orthophosphate (R02167, EC 3.1.3.22). Catalysed by mannitol-1-/sugar-/sorbitol-6-phosphatase: AFK62_13450; mannitol-1-/sugar-/sorbitol-6-/2-deoxyglucose-6-phosphatase: AFK62_08375.
D-Mannitol 1-phosphate <=> D-Fructose 6-phosphate. D-Mannitol 1-phosphate + NAD+ <=> D-Fructose 6-phosphate + NADH + H+ (R00758, EC 1.1.1.17). Catalysed by mannitol-1-phosphate 5-dehydrogenase: AFK62_00795.
(S)-Lactaldehyde <=> (S)-Lactate. (S)-Lactaldehyde + NAD+ + H2O <=> (S)-Lactate + NADH + H+ (R01446, EC 1.2.1.22). Catalysed by lactaldehyde dehydrogenase / glycolaldehyde dehydrogenase: AFK62_10160.
(S)-Lactaldehyde <=> Methylglyoxal. (S)-Lactaldehyde + NAD+ <=> Methylglyoxal + NADH + H+ (R10715, EC 1.1.1.6). Catalysed by glycerol dehydrogenase: gldA.
Arachidonate <=> Phosphatidylcholine. Phosphatidylcholine + H2O <=> 1-Acyl-sn-glycero-3-phosphocholine + Arachidonate (R01317, EC 3.1.1.4). Catalysed by phospholipase A1/A2: AFK62_01440.
Nicotinamide-beta-riboside <=> Nicotinamide. Nicotinamide-beta-riboside + Orthophosphate <=> Nicotinamide + alpha-D-Ribose 1-phosphate (R02294, EC 2.4.2.1). Catalysed by purine-nucleoside phosphorylase: deoD.
Nicotinamide-beta-riboside <=> Nicotinamide D-ribonucleotide. Nicotinamide D-ribonucleotide + H2O <=> Nicotinamide-beta-riboside + Orthophosphate (R02323, EC 3.1.3.5). Catalysed by 5'-nucleotidase: AFK62_05940; 5'/3'-nucleotidase: surE; 5'-nucleotidase / UDP-sugar diphosphatase: ushA.
Nicotinamide D-ribonucleotide <=> NAD+. NAD+ + H2O <=> AMP + Nicotinamide D-ribonucleotide (R00103, EC 3.6.1.22, 3.6.1.9). Catalysed by NAD+ diphosphatase: nudC; nucleoside triphosphate diphosphatase: mazG.
Nicotinamide D-ribonucleotide <=> NAD+. ATP + Nicotinamide D-ribonucleotide <=> Diphosphate + NAD+ (R00137, EC 2.7.7.1, 2.7.7.18). Catalysed by nicotinate-nucleotide adenylyltransferase: AFK62_05820; HTH-type transcriptional regulator, transcriptional repressor of NAD biosynthesis genes: AFK62_03155.
Nicotinamide D-ribonucleotide <=> Nicotinamide. Nicotinamide D-ribonucleotide + Diphosphate <=> Nicotinamide + 5-Phospho-alpha-D-ribose 1-diphosphate (R01271, EC 2.4.2.12). Catalysed by nicotinamide phosphoribosyltransferase: AFK62_18380.
Nicotinamide D-ribonucleotide <=> Nicotinate D-ribonucleotide. Nicotinamide D-ribonucleotide + H2O <=> Nicotinate D-ribonucleotide + Ammonia (R02322, EC 3.5.1.42). Catalysed by nicotinamide-nucleotide amidase: AFK62_15530.
Nicotinamide-beta-riboside <=> Nicotinamide D-ribonucleotide. ATP + Nicotinamide-beta-riboside <=> ADP + Nicotinamide D-ribonucleotide (R02324, EC 2.7.1.22). Catalysed by HTH-type transcriptional regulator, transcriptional repressor of NAD biosynthesis genes: AFK62_03155.
L-Rhamnose <=> L-Rhamnulose (R02437, EC 5.3.1.14). Catalysed by L-rhamnose isomerase: AFK62_00930.
L-Rhamnulose <=> L-Rhamnulose 1-phosphate. ATP + L-Rhamnulose <=> ADP + L-Rhamnulose 1-phosphate (R03014, EC 2.7.1.5). Catalysed by rhamnulokinase: AFK62_00935.
L-Rhamnulose 1-phosphate <=> Glycerone phosphate. L-Rhamnulose 1-phosphate <=> Glycerone phosphate + (S)-Lactaldehyde (R02263, EC 4.1.2.19). Catalysed by rhamnulose-1-phosphate aldolase: AFK62_00925.
2,4-Diketo-3-deoxy-L-fuconate <=> (S)-Lactate. 2,4-Diketo-3-deoxy-L-fuconate + H2O <=> (S)-Lactate + Pyruvate (R10691, EC 3.7.1.26). Catalysed by 2,4-didehydro-3-deoxy-L-rhamnonate hydrolase: AFK62_18630.
Deoxycytidine <=> Deoxyuridine. Deoxycytidine + H2O <=> Deoxyuridine + Ammonia (R02485, EC 3.5.4.5). Catalysed by cytidine deaminase: AFK62_12895.
Deoxyuridine <=> dUMP. ATP + Deoxyuridine <=> ADP + dUMP (R02099, EC 2.7.1.21). Catalysed by thymidine kinase: AFK62_10760.
Deoxyuridine <=> dUMP. dUMP + H2O <=> Deoxyuridine + Orthophosphate (R02102, EC 3.1.3.5, 3.1.3.89, 3.1.3.-). Catalysed by 5'-nucleotidase: AFK62_05940; 5'/3'-nucleotidase: surE; 5'-deoxynucleotidase: AFK62_13440; pyrimidine 5'-nucleotidase: AFK62_03085; 5'-nucleotidase / UDP-sugar diphosphatase: ushA.
Deoxyuridine <=> Uracil. Deoxyuridine + Orthophosphate <=> Uracil + 2-Deoxy-D-ribose 1-phosphate (R02484, EC 2.4.2.3, 2.4.2.4, 2.4.2.1). Catalysed by uridine phosphorylase: AFK62_01490; thymidine phosphorylase: AFK62_03120; purine-nucleoside phosphorylase: deoD.
(R)-Lactaldehyde <=> Methylglyoxal. (R)-Lactaldehyde + NAD+ <=> Methylglyoxal + NADH + H+ (R02527, EC 1.1.1.79). Catalysed by glyoxylate/hydroxypyruvate reductase: ghrA.
(R)-S-Lactoylglutathione <=> Methylglyoxal. (R)-S-Lactoylglutathione <=> Glutathione + Methylglyoxal (R02530, EC 4.4.1.5). Catalysed by lactoylglutathione lyase: AFK62_08950.
Mannitol <=> D-Mannitol 1-phosphate. Protein N(pi)-phospho-L-histidine + Mannitol <=> Protein histidine + D-Mannitol 1-phosphate (R02704, EC 2.7.1.197). Catalysed by mannitol PTS system EIICBA or EIICB component: AFK62_00800.
beta-D-Fructose 6-phosphate <=> alpha-D-Glucose 6-phosphate. alpha-D-Glucose 6-phosphate <=> beta-D-Fructose 6-phosphate (R02740, EC 5.3.1.9). Catalysed by glucose-6-phosphate isomerase: pgi.
2-Deoxy-D-ribose 1-phosphate <=> 2-Deoxy-D-ribose 5-phosphate (R02749, EC 5.4.2.7). Catalysed by phosphopentomutase: AFK62_03125.
2-Deoxy-D-ribose 5-phosphate <=> D-Glyceraldehyde 3-phosphate. 2-Deoxy-D-ribose 5-phosphate <=> D-Glyceraldehyde 3-phosphate + Acetaldehyde (R01066, EC 4.1.2.4). Catalysed by deoxyribose-phosphate aldolase: AFK62_03115.
2-Deoxy-D-ribose 5-phosphate <=> Deoxyribose. 2-Deoxy-D-ribose 5-phosphate + ADP <=> Deoxyribose + ATP (R02750, EC 2.7.1.15). Catalysed by ribokinase: AFK62_19950.
3-Oxoacyl-[acyl-carrier protein] <=> (3R)-3-Hydroxyacyl-[acyl-carrier protein]. (3R)-3-Hydroxyacyl-[acyl-carrier protein] + NADP+ <=> 3-Oxoacyl-[acyl-carrier protein] + NADPH + H+ (R02767, EC 1.1.1.100). Catalysed by 3-oxoacyl-[acyl-carrier protein] reductase: fabG, AFK62_12025, AFK62_12030.
(3R)-3-Hydroxyacyl-[acyl-carrier protein] <=> trans-2,3-Dehydroacyl-[acyl-carrier protein]. (3R)-3-Hydroxyacyl-[acyl-carrier protein] <=> trans-2,3-Dehydroacyl-[acyl-carrier protein] + H2O (R10208, EC 4.2.1.59). Catalysed by 3-hydroxyacyl-[acyl-carrier protein] dehydratase / trans-2-decenoyl-[acyl-carrier protein] isomerase: AFK62_07200; 3-hydroxyacyl-[acyl-carrier-protein] dehydratase: AFK62_04065.
UDP-N-acetylmuramoyl-L-alanine <=> UDP-N-acetylmuramoyl-L-alanyl-D-glutamate. ATP + UDP-N-acetylmuramoyl-L-alanine + D-Glutamate <=> ADP + Orthophosphate + UDP-N-acetylmuramoyl-L-alanyl-D-glutamate (R02783, EC 6.3.2.9). Catalysed by UDP-N-acetylmuramoylalanine--D-glutamate ligase: murD (AFK62_03655).
UDP-N-acetylmuramoyl-L-alanyl-gamma-D-glutamyl-L-lysine <=> UDPMurNAc(oyl-L-Ala-D-gamma-Glu-L-Lys-D-Ala-D-Ala). ATP + UDP-N-acetylmuramoyl-L-alanyl-gamma-D-glutamyl-L-lysine + D-Alanyl-D-alanine <=> ADP + Orthophosphate + UDPMurNAc(oyl-L-Ala-D-gamma-Glu-L-Lys-D-Ala-D-Ala) (R04573, EC 6.3.2.10). Catalysed by UDP-N-acetylmuramoyl-tripeptide--D-alanyl-D-alanine ligase: murF.
UDPMurNAc(oyl-L-Ala-D-gamma-Glu-L-Lys-D-Ala-D-Ala) <=> MurAc(oyl-L-Ala-D-gamma-Glu-L-Lys-D-Ala-D-Ala)-diphospho-undecaprenol. UDPMurNAc(oyl-L-Ala-D-gamma-Glu-L-Lys-D-Ala-D-Ala) + di-trans,poly-cis-Undecaprenyl phosphate <=> UMP + MurAc(oyl-L-Ala-D-gamma-Glu-L-Lys-D-Ala-D-Ala)-diphospho-undecaprenol (R05629, EC 2.7.8.13). Catalysed by phospho-N-acetylmuramoyl-pentapeptide-transferase: mraY.
MurAc(oyl-L-Ala-D-gamma-Glu-L-Lys-D-Ala-D-Ala)-diphospho-undecaprenol <=> Undecaprenyl-diphospho-N-acetylmuramoyl-(N-acetylglucosamine)-L-alanyl-gamma-D-glutamyl-L-lysyl-D-alanyl-D-alanine. MurAc(oyl-L-Ala-D-gamma-Glu-L-Lys-D-Ala-D-Ala)-diphospho-undecaprenol + UDP-N-acetyl-alpha-D-glucosamine <=> Undecaprenyl-diphospho-N-acetylmuramoyl-(N-acetylglucosamine)-L-alanyl-gamma-D-glutamyl-L-lysyl-D-alanyl-D-alanine + UDP (R05662, EC 2.4.1.227). Catalysed by UDP-N-acetylglucosamine--N-acetylmuramyl-(pentapeptide) pyrophosphoryl-undecaprenol N-acetylglucosamine transferase: murG.
XTP <=> Xanthosine 5'-phosphate. XTP + H2O <=> Xanthosine 5'-phosphate + Diphosphate (R02720, EC 3.6.1.66). Catalysed by XTP/dITP diphosphohydrolase: AFK62_16365.
Pantetheine <=> Pantetheine 4'-phosphate. ATP + Pantetheine <=> ADP + Pantetheine 4'-phosphate (R02971, EC 2.7.1.33). Catalysed by type I pantothenate kinase: AFK62_01625.
3-Mercaptolactate <=> Mercaptopyruvate. 3-Mercaptolactate + NAD+ <=> Mercaptopyruvate + NADH + H+ (R03104, EC 1.1.1.27). Catalysed by L-lactate dehydrogenase: ldh.
UDP-N-acetylmuramoyl-L-alanine <=> UDP-N-acetylmuramate. ATP + UDP-N-acetylmuramate + L-Alanine <=> ADP + Orthophosphate + UDP-N-acetylmuramoyl-L-alanine (R03193, EC 6.3.2.8). Catalysed by UDP-N-acetylmuramate--alanine ligase: AFK62_03670.
O-Acetyl-L-homoserine <=> L-Cystathionine. O-Acetyl-L-homoserine + L-Cysteine <=> L-Cystathionine + Acetate (R03217, EC 2.5.1.48). Catalysed by cystathionine gamma-synthase: AFK62_01045.
2-Carboxy-2,5-dihydro-5-oxofuran-2-acetate <=> 2-Oxo-2,3-dihydrofuran-5-acetate. 2-Carboxy-2,5-dihydro-5-oxofuran-2-acetate <=> 2-Oxo-2,3-dihydrofuran-5-acetate + CO2 (R03470, EC 4.1.1.44). Catalysed by 4-carboxymuconolactone decarboxylase: AFK62_14865.
2',3'-Cyclic AMP <=> 3'-AMP. 2',3'-Cyclic AMP + H2O <=> 3'-AMP (R03537, EC 3.1.4.16). Catalysed by 2',3'-cyclic-nucleotide 2'-phosphodiesterase / 3'-nucleotidase: cpdB (AFK62_17330).
3'-AMP <=> Adenosine. 3'-AMP + H2O <=> Adenosine + Orthophosphate (R01562, EC 3.1.3.6). Catalysed by 2',3'-cyclic-nucleotide 2'-phosphodiesterase / 3'-nucleotidase: cpdB; 5'/3'-nucleotidase: surE.
2',3'-Cyclic UMP <=> 3'-UMP. 2',3'-Cyclic UMP + H2O <=> 3'-UMP (R03538, EC 3.1.4.16). Catalysed by 2',3'-cyclic-nucleotide 2'-phosphodiesterase / 3'-nucleotidase: cpdB.
3'-UMP <=> Uridine. 3'-UMP + H2O <=> Uridine + Orthophosphate (R01877, EC 3.1.3.6). Catalysed by 2',3'-cyclic-nucleotide 2'-phosphodiesterase / 3'-nucleotidase: cpdB; 5'/3'-nucleotidase: surE.
Cyanate <=> Carbamate. Cyanate + H+ + HCO3- <=> CO2 + Carbamate (R03546, EC 4.2.1.104). Catalysed by cyanate lyase: AFK62_15580.
Carbamate <=> Carbamoyl phosphate. ATP + Carbamate <=> ADP + Carbamoyl phosphate (R01395, EC 2.7.2.2, 6.3.5.5). Catalysed by carbamate kinase: AFK62_02620; carbamoyl-phosphate synthase large subunit: carB; carbamoyl-phosphate synthase small subunit: AFK62_03435.
L-Selenocysteine <=> L-Alanine + Hydrogen selenide. L-Selenocysteine + Reduced acceptor <=> Hydrogen selenide + L-Alanine + Acceptor (R03599, EC 4.4.1.16). Catalysed by cysteine desulfurase / selenocysteine lyase: AFK62_08600.
Hydrogen selenide <=> Selenophosphoric acid. ATP + Hydrogen selenide + H2O <=> AMP + Selenophosphoric acid + Orthophosphate (R03595, EC 2.7.9.3). Catalysed by selenide, water dikinase: AFK62_08270.
Selenophosphoric acid <=> L-Selenocysteinyl-tRNA(Sec). L-Seryl-tRNA(Sec) + Selenophosphoric acid <=> L-Selenocysteinyl-tRNA(Sec) + Orthophosphate (R08219, EC 2.9.1.1). Catalysed by L-seryl-tRNA(Ser) seleniumtransferase: AFK62_00810, AFK62_17140.
Linoleate <=> Phosphatidylcholine. Phosphatidylcholine + H2O <=> 1-Acyl-sn-glycero-3-phosphocholine + Linoleate (R07064, EC 3.1.1.4). Catalysed by phospholipase A1/A2: AFK62_01440.
Glutaminyl-tRNA <=> L-Glutamine. ATP + L-Glutamine + tRNA(Gln) <=> AMP + Diphosphate + Glutaminyl-tRNA (R03652, EC 6.1.1.18). Catalysed by glutaminyl-tRNA synthetase: AFK62_05970.
2-Dehydro-3-deoxy-L-fuconate <=> L-Fuconate. L-Fuconate <=> 2-Dehydro-3-deoxy-L-fuconate + H2O (R03688, EC 4.2.1.68). Catalysed by L-fuconate dehydratase: AFK62_18625.
Phylloquinone <=> Phylloquinol. Phylloquinone + NADH + H+ <=> Phylloquinol + NAD+ (R03816, EC 1.6.5.2). Catalysed by NAD(P)H dehydrogenase (quinone): AFK62_11075; NAD(P)H dehydrogenase (quinone): AFK62_07315; NAD(P)H dehydrogenase (quinone): AFK62_17340.
2',3'-Cyclic CMP <=> 3'-CMP. 2',3'-Cyclic CMP + H2O <=> 3'-CMP (R03929, EC 3.1.4.16). Catalysed by 2',3'-cyclic-nucleotide 2'-phosphodiesterase / 3'-nucleotidase: cpdB.
3'-CMP <=> Cytidine. 3'-CMP + H2O <=> Cytidine + Orthophosphate (R02370, EC 3.1.3.6). Catalysed by 2',3'-cyclic-nucleotide 2'-phosphodiesterase / 3'-nucleotidase: cpdB; 5'/3'-nucleotidase: surE.
3-Hydroxyisovaleryl-CoA <=> 3-Methylcrotonyl-CoA. 3-Hydroxyisovaleryl-CoA <=> 3-Methylcrotonyl-CoA + H2O (R04137, EC 4.2.1.17). Catalysed by 3-hydroxyacyl-CoA dehydrogenase / enoyl-CoA hydratase / 3-hydroxybutyryl-CoA epimerase: fadJ; 3-hydroxyacyl-CoA dehydrogenase / enoyl-CoA hydratase / 3-hydroxybutyryl-CoA epimerase / enoyl-CoA isomerase: fadB.
Globoside <=> alpha-D-Galactosyl-(1->4)-beta-D-galactosyl-(1->4)-beta-D-glucosyl-(1<->1)-ceramide. alpha-D-Galactosyl-(1->4)-beta-D-galactosyl-(1->4)-beta-D-glucosyl-(1<->1)-ceramide + N-Acetyl-D-galactosamine <=> Globoside + H2O (R04184, EC 3.2.1.52). Catalysed by hexosaminidase: AFK62_05980.
alpha-D-Galactosyl-(1->4)-beta-D-galactosyl-(1->4)-beta-D-glucosyl-(1<->1)-ceramide <=> Lactosylceramide. alpha-D-Galactosyl-(1->4)-beta-D-galactosyl-(1->4)-beta-D-glucosyl-(1<->1)-ceramide + H2O <=> D-Galactose + Lactosylceramide (R03618, EC 3.2.1.22). Catalysed by alpha-galactosidase: AFK62_00890.
(2S,3S)-3-Hydroxy-2-methylbutanoyl-CoA <=> 2-Methylacetoacetyl-CoA. (2S,3S)-3-Hydroxy-2-methylbutanoyl-CoA + NAD+ <=> 2-Methylacetoacetyl-CoA + NADH + H+ (R04203, EC 1.1.1.35). Catalysed by 3-hydroxyacyl-CoA dehydrogenase / enoyl-CoA hydratase / 3-hydroxybutyryl-CoA epimerase: fadJ; 3-hydroxyacyl-CoA dehydrogenase / enoyl-CoA hydratase / 3-hydroxybutyryl-CoA epimerase / enoyl-CoA isomerase: fadB.
(2S,3S)-3-Hydroxy-2-methylbutanoyl-CoA <=> 2-Methylbut-2-enoyl-CoA. (2S,3S)-3-Hydroxy-2-methylbutanoyl-CoA <=> 2-Methylbut-2-enoyl-CoA + H2O (R04204, EC 4.2.1.17). Catalysed by 3-hydroxyacyl-CoA dehydrogenase / enoyl-CoA hydratase / 3-hydroxybutyryl-CoA epimerase: fadJ; 3-hydroxyacyl-CoA dehydrogenase / enoyl-CoA hydratase / 3-hydroxybutyryl-CoA epimerase / enoyl-CoA isomerase: fadB.
N-Acetyl-D-galactosaminyl-(N-acetylneuraminyl)-D-galactosyl-D-glucosylceramide <=> GM3. N-Acetyl-D-galactosaminyl-(N-acetylneuraminyl)-D-galactosyl-D-glucosylceramide + H2O <=> GM3 + N-Acetyl-D-galactosamine (R04586, EC 3.2.1.52). Catalysed by hexosaminidase: AFK62_05980.
Se-Methyl-L-selenocysteine <=> Methaneselenol. Se-Methyl-L-selenocysteine + H2O <=> Pyruvate + Ammonia + Methaneselenol (R09366, EC 4.4.1.1). Catalysed by cystathionine gamma-lyase: AFK62_05480.
L-Selenocysteine <=> L-Selenocystathionine. O-Phosphorylhomoserine + L-Selenocysteine <=> L-Selenocystathionine + Orthophosphate (R04944, EC 2.5.1.48). Catalysed by cystathionine gamma-synthase: AFK62_01045.
L-Selenocystathionine <=> Selenohomocysteine. L-Selenocystathionine + H2O <=> Selenohomocysteine + Ammonia + Pyruvate (R04941, EC 4.4.1.13). Catalysed by cysteine-S-conjugate beta-lyase: AFK62_17050; cysteine-S-conjugate beta-lyase: AFK62_09105, AFK62_11665.
Selenohomocysteine <=> L-Selenomethionine. Selenohomocysteine + 5-Methyltetrahydropteroyltri-L-glutamate <=> L-Selenomethionine + Tetrahydropteroyltri-L-glutamate (R09365, EC 2.1.1.13, 2.1.1.14). Catalysed by 5-methyltetrahydrofolate--homocysteine methyltransferase: metH; 5-methyltetrahydropteroyltriglutamate--homocysteine methyltransferase: AFK62_01480.
L-Selenomethionine <=> Methaneselenol. L-Selenomethionine + H2O <=> Methaneselenol + Ammonia + 2-Oxobutanoate (R04770, EC 4.4.1.1). Catalysed by cystathionine gamma-lyase: AFK62_05480.
L-Selenomethionine <=> Selenomethionyl-tRNA(Met). ATP + L-Selenomethionine + tRNA(Met) <=> AMP + Diphosphate + Selenomethionyl-tRNA(Met) (R04773, EC 6.1.1.10). Catalysed by methionyl-tRNA synthetase: AFK62_00150, metG (AFK62_12805).
L-Selenocysteine <=> L-Selenocystathionine. O-Succinyl-L-homoserine + L-Selenocysteine <=> L-Selenocystathionine + Succinate (R04946, EC 2.5.1.48). Catalysed by cystathionine gamma-synthase: AFK62_01045.
GA2 <=> Lactosylceramide. GA2 + H2O <=> Lactosylceramide + N-Acetyl-D-galactosamine (R03492, EC 3.2.1.52). Catalysed by hexosaminidase: AFK62_05980.
2',3'-Cyclic GMP <=> Guanosine 3'-phosphate. 2',3'-Cyclic GMP + H2O <=> Guanosine 3'-phosphate (R05135, EC 3.1.4.16). Catalysed by 2',3'-cyclic-nucleotide 2'-phosphodiesterase / 3'-nucleotidase: cpdB.
Guanosine 3'-phosphate <=> Guanosine. Guanosine 3'-phosphate + H2O <=> Guanosine + Orthophosphate (R02148, EC 3.1.3.6). Catalysed by 2',3'-cyclic-nucleotide 2'-phosphodiesterase / 3'-nucleotidase: cpdB; 5'/3'-nucleotidase: surE.
trans-3-Chloroallyl aldehyde <=> trans-3-Chloro-2-propene-1-ol. trans-3-Chloro-2-propene-1-ol + NAD+ <=> trans-3-Chloroallyl aldehyde + NADH + H+ (R05233, EC 1.1.1.1). Catalysed by S-(hydroxymethyl)glutathione dehydrogenase / alcohol dehydrogenase: AFK62_10125; acetaldehyde dehydrogenase / alcohol dehydrogenase: AFK62_10755; alcohol dehydrogenase, propanol-preferring: AFK62_10260; alcohol dehydrogenase: AFK62_00820, AFK62_00900.
cis-3-Chloroallyl aldehyde <=> cis-3-Chloro-2-propene-1-ol. cis-3-Chloro-2-propene-1-ol + NAD+ <=> cis-3-Chloroallyl aldehyde + NADH + H+ (R05234, EC 1.1.1.1). Catalysed by S-(hydroxymethyl)glutathione dehydrogenase / alcohol dehydrogenase: AFK62_10125; acetaldehyde dehydrogenase / alcohol dehydrogenase: AFK62_10755; alcohol dehydrogenase, propanol-preferring: AFK62_10260; alcohol dehydrogenase: AFK62_00820, AFK62_00900.
cis-2-Chloro-4-carboxymethylenebut-2-en-1,4-olide <=> 2-Chloromaleylacetate. cis-2-Chloro-4-carboxymethylenebut-2-en-1,4-olide + H2O <=> 2-Chloromaleylacetate (R05511, EC 3.1.1.45). Catalysed by carboxymethylenebutenolidase: AFK62_01485.
Reduced riboflavin <=> Riboflavin. Reduced riboflavin + NADP+ <=> Riboflavin + NADPH + H+ (R05707, EC 1.5.1.41). Catalysed by NAD(P)H-flavin reductase: fre.
L-Allothreonine <=> Glycine. L-Allothreonine <=> Glycine + Acetaldehyde (R06171, EC 4.1.2.48). Catalysed by threonine aldolase: AFK62_06850.
1-(1-Alkenyl)-sn-glycero-3-phosphoethanolamine <=> O-1-Alk-1-enyl-2-acyl-sn-glycero-3-phosphoethanolamine. O-1-Alk-1-enyl-2-acyl-sn-glycero-3-phosphoethanolamine + H2O <=> 1-(1-Alkenyl)-sn-glycero-3-phosphoethanolamine + Carboxylate (R07379, EC 3.1.1.4). Catalysed by phospholipase A1/A2: AFK62_01440.
(R)-Lipoate <=> Lipoyl-AMP. ATP + (R)-Lipoate <=> Diphosphate + Lipoyl-AMP (R07770, EC 6.3.1.20). Catalysed by lipoate---protein ligase: lplA.
4-Fluoromuconolactone <=> 2-Maleylacetate. 4-Fluoromuconolactone + H2O <=> 2-Maleylacetate + Hydrofluoric acid (R08121, EC 3.1.1.45). Catalysed by carboxymethylenebutenolidase: AFK62_01485.
Reduced riboflavin <=> Riboflavin. Reduced riboflavin + NAD+ <=> Riboflavin + NADH + H+ (R09750, EC 1.5.1.41). Catalysed by NAD(P)H-flavin reductase: fre.
1D-chiro-Inositol <=> 1-Keto-D-chiro-inositol. 1D-chiro-Inositol + NAD+ <=> 1-Keto-D-chiro-inositol + NADH + H+ (R09951, EC 1.1.1.369). Catalysed by myo-inositol 2-dehydrogenase / D-chiro-inositol 1-dehydrogenase: AFK62_04565.
1-Keto-D-chiro-inositol <=> 2,4,6/3,5-Pentahydroxycyclohexanone (R09952, EC 5.3.99.11). Catalysed by 2-keto-myo-inositol isomerase: AFK62_04535.
Linamarin <=> Acetone cyanohydrin. Linamarin + H2O <=> Acetone cyanohydrin + beta-D-Glucose (R10040, EC 3.2.1.21). Catalysed by beta-glucosidase: AFK62_12835.
Biotin sulfoxide <=> Biotin. Biotin sulfoxide + NADPH + H+ <=> Biotin + NADP+ + H2O (R10127, EC 1.-.-.-). Catalysed by biotin/methionine sulfoxide reductase: AFK62_19215.
2-Dehydro-3-deoxy-L-fuconate <=> 2,4-Diketo-3-deoxy-L-fuconate. 2-Dehydro-3-deoxy-L-fuconate + NAD+ <=> 2,4-Diketo-3-deoxy-L-fuconate + NADH + H+ (R10690, EC 1.1.1.434). Catalysed by 2-dehydro-3-deoxy-L-fuconate 4-dehydrogenase: AFK62_18635.
Propane-1,2-diol <=> Hydroxyacetone. Propane-1,2-diol + NAD+ <=> Hydroxyacetone + NADH + H+ (R10717, EC 1.1.1.6). Catalysed by glycerol dehydrogenase: gldA.
L-Allothreonine <=> L-2-Amino-3-oxobutanoic acid. L-Allothreonine + NADP+ <=> L-2-Amino-3-oxobutanoic acid + NADPH + H+ (R10851, EC 1.1.1.381). Catalysed by 3-hydroxy acid dehydrogenase / malonic semialdehyde reductase: AFK62_09890.
(S)-2-Aminobutanoate <=> 2-Oxobutanoate. (S)-2-Aminobutanoate + 2-Oxoglutarate <=> 2-Oxobutanoate + L-Glutamate (R10991, EC 2.6.1.42). Catalysed by branched-chain amino acid aminotransferase: AFK62_01215.
(S)-2-Aminobutanoate <=> gamma-L-Glutamyl-L-2-aminobutyrate. ATP + L-Glutamate + (S)-2-Aminobutanoate <=> ADP + Orthophosphate + gamma-L-Glutamyl-L-2-aminobutyrate (R10993, EC 6.3.2.2). Catalysed by glutamate---cysteine ligase: AFK62_15470.
gamma-L-Glutamyl-L-2-aminobutyrate <=> Ophthalmate. ATP + gamma-L-Glutamyl-L-2-aminobutyrate + Glycine <=> ADP + Orthophosphate + Ophthalmate (R10994, EC 6.3.2.3). Catalysed by glutathione synthase: AFK62_16320.
(R)-Lipoate <=> Enzyme N6-(lipoyl)lysine. ATP + (R)-Lipoate + [Lipoyl-carrier protein]-L-lysine <=> Protein N6-(lipoyl)lysine + AMP + Diphosphate (R11143, EC 6.3.1.20). Catalysed by lipoate---protein ligase: lplA.
Acyl-[acyl-carrier protein] <=> Acyl phosphate. Acyl-[acyl-carrier protein] + Orthophosphate <=> Acyl phosphate + Acyl-carrier protein (R12240, EC 2.3.1.274). Catalysed by phosphate acyltransferase: AFK62_07805.
(R)-Lipoate <=> Lipoylprotein. ATP + (R)-Lipoate + Glycine cleavage system H <=> Lipoylprotein + AMP + Diphosphate (R12433, EC 6.3.1.20). Catalysed by lipoate---protein ligase: lplA.
Dihydrolipoate <=> Dihydrolipoyl-AMP. ATP + Dihydrolipoate <=> Dihydrolipoyl-AMP + Diphosphate (R12434). Catalysed by lipoate---protein ligase: lplA.
Daidzin <=> Daidzein. Daidzin + H2O <=> Daidzein + beta-D-Glucose (R13051, EC 3.2.1.21). Catalysed by beta-glucosidase: AFK62_12835.
beta-L-Fucopyranose <=> L-Fucono-1,5-lactone. beta-L-Fucopyranose + NADP+ <=> L-Fucono-1,5-lactone + NADPH + H+ (R13105, EC 1.1.1.435). Catalysed by L-fucose dehydrogenase: AFK62_18615.
Acyl-[acyl-carrier protein] + Malonyl-[acyl-carrier protein] <=> 3-Oxoacyl-[acyl-carrier protein] + CO2 + Acyl-carrier protein (R02768, EC 2.3.1.179, 2.3.1.41). Catalysed by 3-oxoacyl-[acyl-carrier-protein] synthase I: AFK62_13615; 3-oxoacyl-[acyl-carrier-protein] synthase II: AFK62_07830.

Other genes on the map
AFK62_00040: ATP F0F1 synthase subunit alpha [K02111; EC 7.1.2.2, 7.2.2.1]
AFK62_00050: ATP synthase F0F1 subunit beta [K02112; EC 7.1.2.2, 7.2.2.1]
AFK62_00035: ATP F0F1 synthase subunit delta [K02113]
atpC (AFK62_00055): ATP synthase F0F1 subunit epsilon [K02114]
AFK62_00045: ATP F0F1 synthase subunit gamma [K02115]
AFK62_05080: cytochrome o ubiquinol oxidase subunit III [K02299]
AFK62_05075: cytochrome o ubiquinol oxidase subunit IV [K02300]
nagB (AFK62_05955): glucosamine-6-phosphate deaminase [K02564; EC 3.5.99.6]
AFK62_19565: ADP-heptose--LPS heptosyltransferase [K02841; EC 2.4.99.23]
AFK62_19560: ADP-heptose--LPS heptosyltransferase [K02843; EC 2.4.99.24]
AFK62_19595: glycosyl transferase family 1 [K02844; EC 2.4.1.-]
AFK62_19590: glycosyl transferase family 9 [K02849; EC 2.4.99.25]
AFK62_03635: cell division protein FtsI [K03587; EC 3.4.16.4]
mtgA (AFK62_02085): peptidoglycan transglycosylase [K03814; EC 2.4.99.28]
AFK62_07900: NADH dehydrogenase [K03885; EC 1.6.5.9]
mrcB (AFK62_03925): bifunctional glycosyl transferase/transpeptidase [K05365; EC 2.4.99.28, 3.4.16.4]
mrcA (AFK62_18555): penicillin-binding protein 1A [K05366; EC 2.4.99.28, 3.4.16.4]
AFK62_14745: penicillin-binding protein 1C [K05367; EC 2.4.99.28]
AFK62_05800: penicillin-binding protein 2 [K05515; EC 3.4.16.4]
AFK62_05785: D-alanyl-D-alanine carboxypeptidase [K07258; EC 3.4.16.4]
AFK62_06675: peptidase M15 [K07258; EC 3.4.16.4]
AFK62_12430: D-alanyl-D-alanine carboxypeptidase [K07258; EC 3.4.16.4]
AFK62_02225: D-alanyl-D-alanine carboxypeptidase [K07259; EC 3.4.16.4, 3.4.21.-]
AFK62_00205: ornithine monooxygenase [K10531; EC 1.14.13.195, 1.14.13.196]
AFK62_19825: alpha-xylosidase [K15922; EC 3.2.1.199]
AFK62_02350: hypothetical protein [K24843]
AFK62_18610: L-fucose mutarotase [K29028; EC 5.1.3.29]
AFK62_11255: hypothetical protein [K29029; EC 5.3.2.2]

Modules complete in this genome
Valine/isoleucine biosynthesis, pyruvate => valine / 2-oxobutanoate => isoleucine (M00019)
Serine biosynthesis, glycerate-3P => serine (M00020)
Cysteine biosynthesis, serine => cysteine (M00021)
Shikimate pathway, phosphoenolpyruvate + erythrose-4P => chorismate (M00022)
Tryptophan biosynthesis, chorismate => tryptophan (M00023)
Phenylalanine biosynthesis, chorismate => phenylpyruvate => phenylalanine (M00024)
Tyrosine biosynthesis, chorismate => HPP => tyrosine (M00025)
Riboflavin biosynthesis, plants and bacteria, GTP => riboflavin/FMN/FAD (M00125)
Tetrahydrofolate biosynthesis, GTP => THF (M00126)
Fumarate reductase, prokaryotes (M00150)
C10-C20 isoprenoid biosynthesis, bacteria (M00364)
Histidine biosynthesis, PRPP => histidine (M00026)
Ornithine biosynthesis, glutamate => ornithine (M00028)
Thiamine biosynthesis, prokaryotes, AIR (+ DXP/tyrosine) => TMP/TPP (M00127)
De novo purine biosynthesis, PRPP + glutamine => IMP (M00048)
Adenine ribonucleotide biosynthesis, IMP => ADP,ATP (M00049)
Guanine ribonucleotide biosynthesis, IMP => GDP,GTP (M00050)
De novo pyrimidine biosynthesis, glutamine (+ PRPP) => UMP (M00051)
Pyrimidine ribonucleotide biosynthesis, UMP => UDP/UTP,CDP/CTP (M00052)
Polyamine biosynthesis, arginine => ornithine => putrescine (M00134)
Deoxyribonucleotide biosynthesis, ADP/GDP/CDP/UDP => dATP/dGTP/dCTP/dUTP (M00053)
Methionine salvage pathway (M00034)
beta-Oxidation, acyl-CoA synthesis (M00086)
Polyamine biosynthesis, arginine => agmatine => putrescine => spermidine (M00133)
KDO2-lipid A biosynthesis, Raetz pathway, LpxL-LpxM type (M00060)
Glucuronate degradation, glucuronate => pyruvate + glyceraldehyde-3P (M00061)
CMP-KDO biosynthesis, ribulose-5P => CMP-KDO (M00063)
ADP-LDmanHep biosynthesis, sedoheptulose-7P => ADP-LDmanHep (M00064)
Cysteine biosynthesis, homocysteine + serine => cysteine (M00338)
NADH:quinone oxidoreductase, prokaryotes (M00144)
Succinate dehydrogenase, prokaryotes (M00149)
Citrate cycle, first carbon oxidation, oxaloacetate => 2-oxoglutarate (M00010)
Citrate cycle, second carbon oxidation, 2-oxoglutarate => oxaloacetate (M00011)
Glyoxylate cycle (M00012)
Glycolysis, core module involving three-carbon compounds (M00002)
Gluconeogenesis, oxaloacetate => fructose-6P (M00003)
Pentose phosphate pathway (Pentose phosphate cycle) (M00004)
PRPP biosynthesis, ribose-5P => PRPP (M00005)
Pentose phosphate pathway, oxidative phase, glucose-6P => ribulose-5P (M00006)
Glycolysis (Embden-Meyerhof pathway), glucose => pyruvate (M00001)
NAD biosynthesis, aspartate => quinolinate => NAD (M00115)
Menaquinone biosynthesis, chorismate (+ polyprenyl-PP) => menaquinol (M00116)
Ubiquinone biosynthesis, prokaryotes, chorismate (+ polyprenyl-PP) => ubiquinol (M00117)
Glutathione biosynthesis, glutamate => glutathione (M00118)
Pantothenate biosynthesis, valine/L-aspartate => pantothenate (M00119)
Pentose phosphate pathway, non-oxidative phase, fructose-6P => ribose-5P (M00007)
Entner-Doudoroff pathway, glucose-6P => glyceraldehyde-3P + pyruvate (M00008)
Citrate cycle (TCA cycle, Krebs cycle) (M00009)
Proline biosynthesis, glutamate => proline (M00015)
Lysine biosynthesis, succinyl-DAP pathway, aspartate => lysine (M00016)
Methionine biosynthesis, aspartate => homoserine => methionine (M00017)
Threonine biosynthesis, aspartate => homoserine => threonine (M00018)
Coenzyme A biosynthesis, pantothenate => CoA (M00120)
Heme biosynthesis, plants and bacteria, glutamate => heme (M00121)
Biotin biosynthesis, pimeloyl-ACP/CoA => biotin (M00123)
Pyridoxal phosphate biosynthesis, erythrose-4P => pyridoxal-P (M00124)
C5 isoprenoid biosynthesis, non-mevalonate pathway (M00096)
Lycopene biosynthesis, geranylgeranyl-PP => lycopene (M00097)
Assimilatory sulfate reduction, sulfate => H2S (M00176)
UDP-Glc biosynthesis, Glc => UDP-Glc (M00549)
Galactonate degradation, De Ley-Doudoroff pathway, galactonate => glycerate-3P (M00552)
Betaine biosynthesis, choline => betaine (M00555)
Glycine cleavage system (M00621)
Galactose degradation, Leloir pathway, galactose => alpha-D-glucose-1P (M00632)
Cytochrome o ubiquinol oxidase (M00417)
Assimilatory nitrate reduction, nitrate => ammonia (M00531)
UDP-Gal biosynthesis, Gal => UDP-Gal (M00554)
Dissimilatory nitrate reduction, nitrate => ammonia (M00530)
Trehalose biosynthesis, D-glucose-1P => trehalose (M00565)
Isoleucine biosynthesis, threonine => 2-oxobutanoate => isoleucine (M00570)
Pimeloyl-ACP biosynthesis, BioC-BioH pathway, malonyl-ACP => pimeloyl-ACP (M00572)
Galacturonate degradation, bacteria, galacturonate => pyruvate + glyceraldehyde-3P (M00631)
F-type ATPase, prokaryotes and chloroplasts (M00157)
Phosphate acetyltransferase-acetate kinase pathway, acetyl-CoA => acetate (M00579)
Leucine biosynthesis, 2-oxoisovalerate => 2-oxoisocaproate (M00432)
Fatty acid biosynthesis, initiation (M00082)
Fatty acid biosynthesis, elongation (M00083)
CAM (Crassulacean acid metabolism), dark (M00168)
Pyruvate oxidation, pyruvate => acetyl-CoA (M00307)
beta-Oxidation (M00087)
Phosphatidylethanolamine (PE) biosynthesis, PA => PS => PE (M00093)
Arginine biosynthesis, ornithine => arginine (M00844)
Siroheme biosynthesis, glutamyl-tRNA => siroheme (M00846)
Glycogen degradation, glycogen => glucose-6P (M00855)
Glycogen biosynthesis, glucose-1P => glycogen/starch (M00854)
Arginine succinyltransferase pathway, arginine => glutamate (M00879)
Lipoic acid biosynthesis, plants and bacteria, octanoyl-ACP => dihydrolipoyl-E2/H (M00881)
Molybdenum cofactor biosynthesis, GTP => molybdenum cofactor (M00880)
Pyrimidine deoxyribonucleotide biosynthesis, UDP => dTTP (M00938)
Pyrimidine degradation, uracil => 3-hydroxypropanoate (M00939)
Proline degradation, proline => glutamate (M00970)
UDP-GlcNAc biosynthesis, prokaryotes, Fru-6P => UDP-GlcNAc (M00909)
Adenine ribonucleotide degradation, AMP => Urate (M00958)
Aerobactin biosynthesis, lysine => aerobactin (M00918)
Thiamine salvage pathway, HMP/HET => TMP (M00899)
Ubiquinone biosynthesis, O2-independent, prokaryotes, chorismate (+ polyprenyl-PP) => ubiquinol (M00989)
UDP-MurNAc biosynthesis, Fru-6P => UDP-MurNAc (M00995)
GDP-L-Fuc biosynthesis, GDP-Man => GDP-L-Fuc (M01016)
PreQ1 biosynthesis, GTP => 7-Aminomethyl-7-deazaguanine (M00988)
UDP-GlcA/GalA biosynthesis, UDP-Glc => UDP-GlcA => UDP-GalA (M00999)
Sulfoquinovose degradation, sulfoglycolytic Embden-Meyerhof pathway, beta-sulfoquinovose => (S)-DHPS (M01049)
UDP-ManNAcA biosynthesis, UDP-GlcNAc => UDP-ManNAcA (M01014)
dTDP-D-Fuc4NAc biosynthesis, Glc-1P => dTDP-D-Fuc4NAc (M01025)
GDP-Man biosynthesis, Fru-6P => GDP-Man (M01000)
